Transport, Inner Membrane in Escherichia coli str. K-12 substr. MG1655 (part 2 of 2)
Subsystem of IGPS (BioSystemsUM/BioISO), a genome-scale metabolic model of Escherichia coli str. K-12 substr. MG1655. It holds 332 reactions and 248 genes.

- Hydrogen sulfide [cytoplasm] -> Hydrogen sulfide [periplasm]. h2s transport (periplasm), spontaneous (no gene).
- H2 [periplasm] <-> H2 [cytoplasm]. hydrogen transport diffusion (periplasm), spontaneous (no gene).
- 3-hydroxycinnamic acid [periplasm] + H+ [periplasm] <-> 3-hydroxycinnamic acid [cytoplasm] + H+ [cytoplasm]. 3-hydroxycinnamic acid transport via proton symport, reversible (periplasm), encoded by mhpT [b0353].
- H+ [periplasm] + Hexanoate (n-C6:0) [periplasm] <-> H+ [cytoplasm] + Hexanoate (n-C6:0) [cytoplasm]. hexanoate transport via proton symport, reversible (periplasm), encoded by atoE [b2223].
- ATP [cytoplasm] + H2O [cytoplasm] + L-Histidine [periplasm] -> ADP [cytoplasm] + H+ [cytoplasm] + L-Histidine [cytoplasm] + Phosphate [cytoplasm]. L-histidine transport via ABC system (periplasm) (EC 3.6.3.21), encoded by hisJ [b2309] and hisM [b2307] and hisP [b2306] and hisQ [b2308].
- H+ [periplasm] + L-Histidine [periplasm] <-> H+ [cytoplasm] + L-Histidine [cytoplasm]. L-histidine reversible transport via proton symport (periplasm), encoded by aroP [b0112].
- L-Homoserine [cytoplasm] + H+ [periplasm] -> H+ [cytoplasm] + L-Homoserine [periplasm]. L-homoserineserine efflux via proton symport, encoded by rhtA [b0813] or rhtB [b3824].
- 3-(3-hydroxy-phenyl)propionate [periplasm] + H+ [periplasm] <-> 3-(3-hydroxy-phenyl)propionate [cytoplasm] + H+ [cytoplasm]. 3-(3-hydroxyphenyl)propionate transport via proton symport, reversible (periplasm), encoded by mhpT [b0353].
- Hypoxanthine [periplasm] <-> Hypoxanthine [cytoplasm]. Hypoxanthine transport (periplasm), no gene assigned.
- H+ [periplasm] + L-Idonate [periplasm] <-> H+ [cytoplasm] + L-Idonate [cytoplasm]. L-idonate transport via proton symport, reversible (periplasm) (EC 3.6.3), encoded by idnT [b4265].
- ATP [cytoplasm] + H2O [cytoplasm] + L-Isoleucine [periplasm] -> ADP [cytoplasm] + H+ [cytoplasm] + L-Isoleucine [cytoplasm] + Phosphate [cytoplasm]. L-isoleucine transport via ABC system (periplasm), encoded by livF [b3454] and livG [b3455] and livH [b3457] and livJ [b3460] and livM [b3456].
- H+ [periplasm] + L-Isoleucine [periplasm] <-> H+ [cytoplasm] + L-Isoleucine [cytoplasm]. L-isoleucine reversible transport via proton symport (periplasm), encoded by brnQ [b0401].
- myo-Inositol [periplasm] + Sodium [periplasm] -> myo-Inositol [cytoplasm] + Sodium [cytoplasm]. Na+/myo-inositol symporter (periplasm), encoded by yidK [b3679].
- H+ [periplasm] + Inosine [periplasm] -> H+ [cytoplasm] + Inosine [cytoplasm]. inosine transport in via proton symport (periplasm), encoded by nupG [b2964].
- H+ [periplasm] + Inosine [periplasm] <-> H+ [cytoplasm] + Inosine [cytoplasm]. inosine transport in via proton symport, reversible (periplasm), encoded by xapB [b2406].
- ATP [cytoplasm] + H2O [cytoplasm] + Isethionic acid [periplasm] -> ADP [cytoplasm] + H+ [cytoplasm] + Isethionic acid [cytoplasm] + Phosphate [cytoplasm]. isethionate transport via ABC system (periplasm), encoded by (tauA [b0365] and tauB [b0366] and tauC [b0367]) or (ssuA [b0936] and ssuB [b0933] and ssuC [b0934]).
- ATP [cytoplasm] + H2O [cytoplasm] + KDO(2)-lipid IV(A) [cytoplasm] -> ADP [cytoplasm] + H+ [cytoplasm] + Phosphate [cytoplasm] + KDO(2)-lipid IV(A) [periplasm]. KDO(2)-lipid IV A transport via ABC system (periplasm), encoded by msbA [b0914].
- H+ [periplasm] + L-Lactate [periplasm] <-> H+ [cytoplasm] + L-Lactate [cytoplasm]. L-lactate reversible transport via proton symport (periplasm), encoded by lldP [b3603] or glcA [b2975].
- L-alanine-D-glutamate [periplasm] + H+ [periplasm] -> L-alanine-D-glutamate [cytoplasm] + H+ [cytoplasm]. L-alanyl-D-glutamate transport in via proton symport (periplasm), encoded by dtpA [b1634] or dtpB [b3496] or dtpC [b4130] or dtpD [b0709].
- L-alanine-L-glutamate [periplasm] + H+ [periplasm] -> L-alanine-L-glutamate [cytoplasm] + H+ [cytoplasm]. L-alanyl-L-glutamate transport in via proton symport (periplasm), encoded by dtpA [b1634] or dtpB [b3496] or dtpC [b4130] or dtpD [b0709].
- ATP [cytoplasm] + H2O [cytoplasm] + L-Leucine [periplasm] -> ADP [cytoplasm] + H+ [cytoplasm] + L-Leucine [cytoplasm] + Phosphate [cytoplasm]. L-leucine transport via ABC system (periplasm), encoded by (livF [b3454] and livG [b3455] and livH [b3457] and livJ [b3460] and livM [b3456]) or (livF [b3454] and livG [b3455] and livH [b3457] and livK [b3458] and livM [b3456]).
- H+ [periplasm] + L-Leucine [periplasm] <-> H+ [cytoplasm] + L-Leucine [cytoplasm]. L-leucine reversible transport via proton symport (periplasm), encoded by brnQ [b0401].
- H+ [periplasm] + Lipoate [periplasm] -> H+ [cytoplasm] + Lipoate [cytoplasm]. Lipoate transport via proton symport (periplasm), no gene assigned.
- H+ [periplasm] + L-Lyxose [periplasm] -> H+ [cytoplasm] + L-Lyxose [cytoplasm]. L-Lyxose transport via proton symport (periplasm), encoded by rhaT [b3907].
- 2 H+ [periplasm] + D-Malate [periplasm] -> 2 H+ [cytoplasm] + D-Malate [cytoplasm]. D-Malate transport via proton symport (2 H) (periplasm), encoded by dctA [b3528].
- ATP [cytoplasm] + H2O [cytoplasm] + Maltohexaose [periplasm] -> ADP [cytoplasm] + H+ [cytoplasm] + Maltohexaose [cytoplasm] + Phosphate [cytoplasm]. maltohexaose transport via ABC system (periplasm), encoded by malE [b4034] and malF [b4033] and malG [b4032] and malK [b4035].
- ATP [cytoplasm] + H2O [cytoplasm] + Maltopentaose [periplasm] -> ADP [cytoplasm] + H+ [cytoplasm] + Maltopentaose [cytoplasm] + Phosphate [cytoplasm]. maltopentaose transport via ABC system (periplasm), encoded by malE [b4034] and malF [b4033] and malG [b4032] and malK [b4035].
- ATP [cytoplasm] + H2O [cytoplasm] + Maltotriose [periplasm] -> ADP [cytoplasm] + H+ [cytoplasm] + Maltotriose [cytoplasm] + Phosphate [cytoplasm]. Maltotriose transport via ABC system (periplasm) (EC 3.6.3), encoded by malE [b4034] and malF [b4033] and malG [b4032] and malK [b4035].
- ATP [cytoplasm] + H2O [cytoplasm] + Maltotetraose [periplasm] -> ADP [cytoplasm] + H+ [cytoplasm] + Maltotetraose [cytoplasm] + Phosphate [cytoplasm]. maltotetraose transport via ABC system (periplasm) (EC 3.6.3), encoded by malE [b4034] and malF [b4033] and malG [b4032] and malK [b4035].
- ATP [cytoplasm] + H2O [cytoplasm] + Maltose [periplasm] -> ADP [cytoplasm] + H+ [cytoplasm] + Maltose [cytoplasm] + Phosphate [cytoplasm]. maltose transport via ABC system (periplasm) (EC 3.6.3.19), encoded by malE [b4034] and malF [b4033] and malG [b4032] and malK [b4035].
- Phosphoenolpyruvate [cytoplasm] + Maltose [periplasm] -> Maltose 6'-phosphate [cytoplasm] + Pyruvate [cytoplasm]. maltose transport via PEP:Pyr PTS (periplasm), encoded by crr [b2417] and malX [b1621] and ptsH [b2415] and ptsI [b2416].
- 2 Phosphate [cytoplasm] + D-Mannose 6-phosphate [periplasm] -> D-Mannose 6-phosphate [cytoplasm] + 2 Phosphate [periplasm]. Mannose-6-phosphate transport via phosphate antiport (periplasm), encoded by uhpT [b3666].
- Phosphoenolpyruvate [cytoplasm] + 2(alpha-D-Mannosyl)-D-glycerate [periplasm] -> 2(alpha-D-Mannosyl-6-phosphate)-D-glycerate [cytoplasm] + Pyruvate [cytoplasm]. 2-O-alpha-mannosyl-D-glycerate transport via PEP:Pyr PTS (periplasm), encoded by mngA [b0731] and ptsH [b2415] and ptsI [b2416].
- Phosphoenolpyruvate [cytoplasm] + D-Mannose [periplasm] -> D-Mannose 6-phosphate [cytoplasm] + Pyruvate [cytoplasm]. D-mannose transport via PEP:Pyr PTS (periplasm), encoded by manX [b1817] and manY [b1818] and manZ [b1819] and ptsH [b2415] and ptsI [b2416].
- Methanol [periplasm] <-> Methanol [cytoplasm]. Methanol reversible transport via diffusion (periplasm), spontaneous (no gene).
- ATP [cytoplasm] + H2O [cytoplasm] + D-Methionine [periplasm] -> ADP [cytoplasm] + H+ [cytoplasm] + D-Methionine [cytoplasm] + Phosphate [cytoplasm]. D-methionine transport via ABC system (periplasm), encoded by metI [b0198] and metN [b0199] and metQ [b0197].
- ATP [cytoplasm] + H2O [cytoplasm] + L-Methionine Sulfoxide [periplasm] -> ADP [cytoplasm] + H+ [cytoplasm] + L-Methionine Sulfoxide [cytoplasm] + Phosphate [cytoplasm]. L-methionine S-oxide transport via ABC system (periplasm), no gene assigned.
- ATP [cytoplasm] + H2O [cytoplasm] + L-methionine-R-sulfoxide [periplasm] -> ADP [cytoplasm] + H+ [cytoplasm] + L-methionine-R-sulfoxide [cytoplasm] + Phosphate [cytoplasm]. L-methionine R-oxide transport via ABC system (periplasm), no gene assigned.
- ATP [cytoplasm] + H2O [cytoplasm] + L-Methionine [periplasm] -> ADP [cytoplasm] + H+ [cytoplasm] + L-Methionine [cytoplasm] + Phosphate [cytoplasm]. L-methionine transport via ABC system (periplasm), encoded by metI [b0198] and metN [b0199] and metQ [b0197].
- H+ [periplasm] + S-Methyl-L-methionine [periplasm] -> H+ [cytoplasm] + S-Methyl-L-methionine [cytoplasm]. S-methylmethionine permease (periplasm), encoded by mmuP [b0260].
- Phosphoenolpyruvate [cytoplasm] + D-Mannitol [periplasm] -> D-Mannitol 1-phosphate [cytoplasm] + Pyruvate [cytoplasm]. mannitol transport via PEP:Pyr PTS (periplasm), encoded by mtlA [b3599] and ptsH [b2415] and ptsI [b2416].
- H+ [periplasm] + Mn2+ [periplasm] -> H+ [cytoplasm] + Mn2+ [cytoplasm]. manganese (Mn+2) transport in via proton symport (periplasm), encoded by mntH [b2392].
- ATP [cytoplasm] + H2O [cytoplasm] + methanesulfonate [periplasm] -> ADP [cytoplasm] + H+ [cytoplasm] + methanesulfonate [cytoplasm] + Phosphate [cytoplasm]. methanesulfonate transport via ABC system (periplasm), encoded by ssuA [b0936] and ssuB [b0933] and ssuC [b0934].
- Nicotinate [periplasm] -> Nicotinate [cytoplasm]. Nicotinic acid uptake (periplasm), no gene assigned.
- NMN [periplasm] -> NMN [cytoplasm]. NMN permease (periplasm), encoded by pnuC [b0751].
- H2O [cytoplasm] + NMN [periplasm] -> H+ [cytoplasm] + Nicotinamide [cytoplasm] + alpha-D-Ribose 5-phosphate [cytoplasm]. NMN transport via NMN glycohydrolase (periplasm) (EC 3.2.2.14), no gene assigned.
- 2 H+ [periplasm] + Orotate [periplasm] -> 2 H+ [cytoplasm] + Orotate [cytoplasm]. Orotate transport via proton symport (2 H) (periplasm), encoded by dctA [b3528].
- ATP [cytoplasm] + H2O [cytoplasm] + 1,2-didodecanoyl-sn-glycerol 3-phosphate [cytoplasm] -> ADP [cytoplasm] + H+ [cytoplasm] + Phosphate [cytoplasm] + 1,2-didodecanoyl-sn-glycerol 3-phosphate [periplasm]. phosphatidate transport via ABC system (n-C12:0, periplasm), encoded by msbA [b0914].
- ATP [cytoplasm] + H2O [cytoplasm] + 1,2-ditetradecanoyl-sn-glycerol 3-phosphate [cytoplasm] -> ADP [cytoplasm] + H+ [cytoplasm] + Phosphate [cytoplasm] + 1,2-ditetradecanoyl-sn-glycerol 3-phosphate [periplasm]. phosphatidate transport via ABC system (n-C14:0, periplasm), encoded by msbA [b0914].
- ATP [cytoplasm] + H2O [cytoplasm] + 1,2-ditetradec-7-enoyl-sn-glycerol 3-phosphate [cytoplasm] -> ADP [cytoplasm] + H+ [cytoplasm] + Phosphate [cytoplasm] + 1,2-ditetradec-7-enoyl-sn-glycerol 3-phosphate [periplasm]. phosphatidate transport via ABC system (n-C14:1, periplasm), encoded by msbA [b0914].
- ATP [cytoplasm] + H2O [cytoplasm] + 1,2-dihexadecanoyl-sn-glycerol 3-phosphate [cytoplasm] -> ADP [cytoplasm] + H+ [cytoplasm] + Phosphate [cytoplasm] + 1,2-dihexadecanoyl-sn-glycerol 3-phosphate [periplasm]. phosphatidate transport via ABC system (n-C16:0, periplasm), encoded by msbA [b0914].
- ATP [cytoplasm] + H2O [cytoplasm] + 1,2-dihexadec-9-enoyl-sn-glycerol 3-phosphate [cytoplasm] -> ADP [cytoplasm] + H+ [cytoplasm] + Phosphate [cytoplasm] + 1,2-dihexadec-9-enoyl-sn-glycerol 3-phosphate [periplasm]. phosphatidate transport via ABC system (n-C16:1, periplasm), encoded by msbA [b0914].
- ATP [cytoplasm] + H2O [cytoplasm] + 1,2-dioctadecanoyl-sn-glycerol 3-phosphate [cytoplasm] -> ADP [cytoplasm] + H+ [cytoplasm] + Phosphate [cytoplasm] + 1,2-dioctadecanoyl-sn-glycerol 3-phosphate [periplasm]. phosphatidate transport via ABC system (n-C18:0, periplasm), encoded by msbA [b0914].
- ATP [cytoplasm] + H2O [cytoplasm] + 1,2-dioctadec-11-enoyl-sn-glycerol 3-phosphate [cytoplasm] -> ADP [cytoplasm] + H+ [cytoplasm] + Phosphate [cytoplasm] + 1,2-dioctadec-11-enoyl-sn-glycerol 3-phosphate [periplasm]. phosphatidate transport via ABC system (n-C18:1, periplasm), encoded by msbA [b0914].
- H+ [periplasm] + Phenylacetaldehyde [periplasm] <-> H+ [cytoplasm] + Phenylacetaldehyde [cytoplasm]. phenylacetaldehyde reversible transport via proton symport (periplasm), no gene assigned.
- ATP [cytoplasm] + H2O [cytoplasm] + phosphatidylethanolamine (didodecanoyl, n-C12:0) [cytoplasm] -> ADP [cytoplasm] + H+ [cytoplasm] + Phosphate [cytoplasm] + phosphatidylethanolamine (didodecanoyl, n-C12:0) [periplasm]. phosphatidylethanolamine transport via ABC system (n-C12:0, periplasm), encoded by msbA [b0914].
- ATP [cytoplasm] + H2O [cytoplasm] + phosphatidylethanolamine (ditetradecanoyl, n-C14:0) [cytoplasm] -> ADP [cytoplasm] + H+ [cytoplasm] + Phosphate [cytoplasm] + phosphatidylethanolamine (ditetradecanoyl, n-C14:0) [periplasm]. phosphatidylethanolamine transport via ABC system (n-C14:0, periplasm), encoded by msbA [b0914].
- ATP [cytoplasm] + H2O [cytoplasm] + phosphatidylethanolamine (ditetradec-7-enoyl, n-C14:1) [cytoplasm] -> ADP [cytoplasm] + H+ [cytoplasm] + Phosphate [cytoplasm] + phosphatidylethanolamine (ditetradec-7-enoyl, n-C14:1) [periplasm]. phosphatidylethanolamine transport via ABC system (n-C14:1, periplasm), encoded by msbA [b0914].
- ATP [cytoplasm] + H2O [cytoplasm] + phosphatidylethanolamine (dihexadecanoyl, n-C16:0) [cytoplasm] -> ADP [cytoplasm] + H+ [cytoplasm] + Phosphate [cytoplasm] + phosphatidylethanolamine (dihexadecanoyl, n-C16:0) [periplasm]. phosphatidylethanolamine transport via ABC system (n-C16:0, periplasm), encoded by msbA [b0914].
- ATP [cytoplasm] + H2O [cytoplasm] + phosphatidylethanolamine (dihexadec-9enoyl, n-C16:1) [cytoplasm] -> ADP [cytoplasm] + H+ [cytoplasm] + Phosphate [cytoplasm] + phosphatidylethanolamine (dihexadec-9enoyl, n-C16:1) [periplasm]. phosphatidylethanolamine transport via ABC system (n-C16:1, periplasm), encoded by msbA [b0914].
- ATP [cytoplasm] + H2O [cytoplasm] + phosphatidylethanolamine (dioctadecanoyl, n-C18:0) [cytoplasm] -> ADP [cytoplasm] + H+ [cytoplasm] + Phosphate [cytoplasm] + phosphatidylethanolamine (dioctadecanoyl, n-C18:0) [periplasm]. phosphatidylethanolamine transport via ABC system (n-C18:0, periplasm), encoded by msbA [b0914].
- ATP [cytoplasm] + H2O [cytoplasm] + phosphatidylethanolamine (dioctadec-11-enoyl, n-C18:1) [cytoplasm] -> ADP [cytoplasm] + H+ [cytoplasm] + Phosphate [cytoplasm] + phosphatidylethanolamine (dioctadec-11-enoyl, n-C18:1) [periplasm]. phosphatidylethanolamine transport via ABC system (n-C18:1, periplasm), encoded by msbA [b0914].
- ATP [cytoplasm] + H2O [cytoplasm] + Phosphatidylglycerol (didodecanoyl, n-C12:0) [cytoplasm] -> ADP [cytoplasm] + H+ [cytoplasm] + Phosphate [cytoplasm] + Phosphatidylglycerol (didodecanoyl, n-C12:0) [periplasm]. phosphatidylglycerol transport via ABC system (n-C12:0, periplasm), encoded by msbA [b0914].
- ATP [cytoplasm] + H2O [cytoplasm] + Phosphatidylglycerol (ditetradecanoyl, n-C14:0) [cytoplasm] -> ADP [cytoplasm] + H+ [cytoplasm] + Phosphate [cytoplasm] + Phosphatidylglycerol (ditetradecanoyl, n-C14:0) [periplasm]. phosphatidylglycerol transport via ABC system (n-C14:0, periplasm), encoded by msbA [b0914].
- ATP [cytoplasm] + H2O [cytoplasm] + Phosphatidylglycerol (ditetradec-7-enoyl, n-C14:1) [cytoplasm] -> ADP [cytoplasm] + H+ [cytoplasm] + Phosphate [cytoplasm] + Phosphatidylglycerol (ditetradec-7-enoyl, n-C14:1) [periplasm]. phosphatidylglycerol transport via ABC system (n-C14:1, periplasm), encoded by msbA [b0914].
- ATP [cytoplasm] + H2O [cytoplasm] + Phosphatidylglycerol (dihexadecanoyl, n-C16:0) [cytoplasm] -> ADP [cytoplasm] + H+ [cytoplasm] + Phosphate [cytoplasm] + Phosphatidylglycerol (dihexadecanoyl, n-C16:0) [periplasm]. phosphatidylglycerol transport via ABC system (n-C16:0, periplasm), encoded by msbA [b0914].
- ATP [cytoplasm] + H2O [cytoplasm] + Phosphatidylglycerol (dihexadec-9-enoyl, n-C16:1) [cytoplasm] -> ADP [cytoplasm] + H+ [cytoplasm] + Phosphate [cytoplasm] + Phosphatidylglycerol (dihexadec-9-enoyl, n-C16:1) [periplasm]. phosphatidylglycerol transport via ABC system (n-C16:1, periplasm), encoded by msbA [b0914].
- ATP [cytoplasm] + H2O [cytoplasm] + Phosphatidylglycerol (dioctadecanoyl, n-C18:0) [cytoplasm] -> ADP [cytoplasm] + H+ [cytoplasm] + Phosphate [cytoplasm] + Phosphatidylglycerol (dioctadecanoyl, n-C18:0) [periplasm]. phosphatidylglycerol transport via ABC system (n-C18:0, periplasm), encoded by msbA [b0914].
- ATP [cytoplasm] + H2O [cytoplasm] + Phosphatidylglycerol (dioctadec-11-enoyl, n-C18:1) [cytoplasm] -> ADP [cytoplasm] + H+ [cytoplasm] + Phosphate [cytoplasm] + Phosphatidylglycerol (dioctadec-11-enoyl, n-C18:1) [periplasm]. phosphatidylglycerol transport via ABC system (n-C18:1, periplasm), encoded by msbA [b0914].
- ATP [cytoplasm] + H2O [cytoplasm] + Phosphatidylglycerophosphate (didodecanoyl, n-C12:0) [cytoplasm] -> ADP [cytoplasm] + H+ [cytoplasm] + Phosphate [cytoplasm] + Phosphatidylglycerophosphate (didodecanoyl, n-C12:0) [periplasm]. phosphatidylglycerophosphate transport via ABC system (n-C12:0, periplasm), encoded by msbA [b0914].
- ATP [cytoplasm] + H2O [cytoplasm] + Phosphatidylglycerophosphate (ditetradecanoyl, n-C14:0) [cytoplasm] -> ADP [cytoplasm] + H+ [cytoplasm] + Phosphate [cytoplasm] + Phosphatidylglycerophosphate (ditetradecanoyl, n-C14:0) [periplasm]. phosphatidylglycerophosphate transport via ABC system (n-C14:0, periplasm), encoded by msbA [b0914].
- ATP [cytoplasm] + H2O [cytoplasm] + Phosphatidylglycerophosphate (ditetradec-7-enoyl, n-C14:1) [cytoplasm] -> ADP [cytoplasm] + H+ [cytoplasm] + Phosphate [cytoplasm] + Phosphatidylglycerophosphate (ditetradec-7-enoyl, n-C14:1) [periplasm]. phosphatidylglycerophosphate transport via ABC system (n-C14:1, periplasm), encoded by msbA [b0914].
- ATP [cytoplasm] + H2O [cytoplasm] + Phosphatidylglycerophosphate (dihexadecanoyl, n-C16:0) [cytoplasm] -> ADP [cytoplasm] + H+ [cytoplasm] + Phosphate [cytoplasm] + Phosphatidylglycerophosphate (dihexadecanoyl, n-C16:0) [periplasm]. phosphatidylglycerophosphate transport via ABC system (n-C16:0, periplasm), encoded by msbA [b0914].
- ATP [cytoplasm] + H2O [cytoplasm] + Phosphatidylglycerophosphate (dihexadec-9-enoyl, n-C16:1) [cytoplasm] -> ADP [cytoplasm] + H+ [cytoplasm] + Phosphate [cytoplasm] + Phosphatidylglycerophosphate (dihexadec-9-enoyl, n-C16:1) [periplasm]. phosphatidylglycerophosphate transport via ABC system (n-C16:1, periplasm), encoded by msbA [b0914].
- ATP [cytoplasm] + H2O [cytoplasm] + Phosphatidylglycerophosphate (dioctadecanoyl, n-C18:0) [cytoplasm] -> ADP [cytoplasm] + H+ [cytoplasm] + Phosphate [cytoplasm] + Phosphatidylglycerophosphate (dioctadecanoyl, n-C18:0) [periplasm]. phosphatidylglycerophosphate transport via ABC system (n-C18:0, periplasm), encoded by msbA [b0914].
- ATP [cytoplasm] + H2O [cytoplasm] + Phosphatidylglycerophosphate (dioctadec-11-enoyl, n-C18:1) [cytoplasm] -> ADP [cytoplasm] + H+ [cytoplasm] + Phosphate [cytoplasm] + Phosphatidylglycerophosphate (dioctadec-11-enoyl, n-C18:1) [periplasm]. phosphatidylglycerophosphate transport via ABC system (n-C18:1, periplasm), encoded by msbA [b0914].
- ATP [cytoplasm] + H2O [cytoplasm] + Protoheme [cytoplasm] -> ADP [cytoplasm] + H+ [cytoplasm] + Phosphate [cytoplasm] + Protoheme [periplasm]. protoheme transport via ABC system (periplasm) (EC 3.6.3.41), encoded by ccmA [b2201] and ccmB [b2200] and ccmC [b2199] and ccmD [b2198] and ccmE [b2197].
- H+ [periplasm] + L-Phenylalanine [periplasm] <-> H+ [cytoplasm] + L-Phenylalanine [cytoplasm]. L-phenylalanine reversible transport via proton symport (periplasm), encoded by yddG [b1473] or aroP [b0112] or pheP [b0576].
- Sodium [periplasm] + (R)-Pantothenate [periplasm] -> Sodium [cytoplasm] + (R)-Pantothenate [cytoplasm]. Pantothenate sodium symporter (periplasm), encoded by panF [b3258].
- Propanal [cytoplasm] <-> Propanal [periplasm]. propanal transport via channel (periplasm), no gene assigned.
- Sodium [periplasm] + Propionate (n-C3:0) [periplasm] -> Sodium [cytoplasm] + Propionate (n-C3:0) [cytoplasm]. Na+/Propionate symporter (periplasm), encoded by putP [b1015].
- H+ [periplasm] + Phenylpropanoate [periplasm] <-> H+ [cytoplasm] + Phenylpropanoate [cytoplasm]. 3-phenylpropionate transport via proton symport, reversible (periplasm), encoded by hcaT [b2536].
- ATP [cytoplasm] + H2O [cytoplasm] + L-Prolinylglycine [periplasm] -> ADP [cytoplasm] + H+ [cytoplasm] + Phosphate [cytoplasm] + L-Prolinylglycine [cytoplasm]. L-Prolinylglycine (Pro-Gly) transport via ABC system (periplasm), encoded by dppA [b3544] and dppB [b3543] and dppC [b3542] and dppD [b3541] and dppF [b3540].
- ATP [cytoplasm] + H2O [cytoplasm] + L-Proline [periplasm] -> ADP [cytoplasm] + H+ [cytoplasm] + Phosphate [cytoplasm] + L-Proline [cytoplasm]. L-proline transport via ABC system (periplasm), encoded by proV [b2677] and proW [b2678] and proX [b2679].
- H+ [periplasm] + L-Proline [periplasm] <-> H+ [cytoplasm] + L-Proline [cytoplasm]. L-proline reversible transport via proton symport (periplasm), encoded by proP [b4111].
- Sodium [periplasm] + L-Proline [periplasm] -> Sodium [cytoplasm] + L-Proline [cytoplasm]. Na+/Proline-L symporter (periplasm), encoded by putP [b1015].
- H+ [periplasm] + psicoselysine [periplasm] -> H+ [cytoplasm] + psicoselysine [cytoplasm]. psicoselysine transport via proton symport (periplasm), encoded by frlA [b3370].
- ATP [cytoplasm] + H2O [cytoplasm] + Putrescine [periplasm] -> ADP [cytoplasm] + H+ [cytoplasm] + Phosphate [cytoplasm] + Putrescine [cytoplasm]. putrescine transport via ABC system (periplasm) (EC 3.6.3.31), encoded by (potF [b0854] and potG [b0855] and potH [b0856] and potI [b0857]) or (potA [b1126] and potB [b1125] and potC [b1124] and potD [b1123]) or (ydcS [b1440] and ydcT [b1441] and ydcU [b1442] and ydcV [b1443]).
- Ornithine [cytoplasm] + Putrescine [periplasm] <-> Putrescine [cytoplasm] + Ornithine [periplasm]. putrescine/ornithine antiporter (periplasm), encoded by potE [b0692].
- Ornithine [cytoplasm] + L-Arginine [periplasm] <-> L-Arginine [cytoplasm] + Ornithine [periplasm]. arginine/ornithine antiporter (periplasm), encoded by ydgI [b1605].
- Agmatine [cytoplasm] + L-Arginine [periplasm] <-> L-Arginine [cytoplasm] + Agmatine [periplasm]. Arginine/agmatine antiport (periplasm), encoded by adiC [b4115].
- L-Arginine [cytoplasm] + H+ [periplasm] -> H+ [cytoplasm] + L-Arginine [periplasm]. L-arginine transport out via proton antiport (cytoplasm to periplasm), encoded by argO [b2923].
- ATP [cytoplasm] + H2O [cytoplasm] + L-Arginine [periplasm] -> ADP [cytoplasm] + L-Arginine [cytoplasm] + H+ [cytoplasm] + Phosphate [cytoplasm]. L-arginine transport via ABC system (periplasm) (EC 3.6.3.21), encoded by (argT [b2310] and hisM [b2307] and hisP [b2306] and hisQ [b2308]) or (artI [b0863] and artJ [b0860] and artM [b0861] and artP [b0864] and artQ [b0862]).
- ATP [cytoplasm] + H2O [cytoplasm] + Ornithine [periplasm] -> ADP [cytoplasm] + H+ [cytoplasm] + Ornithine [cytoplasm] + Phosphate [cytoplasm]. ornithine transport via ABC system (periplasm) (EC 3.6.3.21), encoded by argT [b2310] and hisM [b2307] and hisP [b2306] and hisQ [b2308].
- H+ [periplasm] + Putrescine [periplasm] -> H+ [cytoplasm] + Putrescine [cytoplasm]. putrescine transport in via proton symport, encoded by puuP [b1296] or potE [b0692].
- Pyridoxamine [periplasm] -> Pyridoxamine [cytoplasm]. pyridoxamine import, no gene assigned.
- Pyridoxine [periplasm] -> Pyridoxine [cytoplasm]. pyridoxine import, no gene assigned.
- Pyridoxal [periplasm] -> Pyridoxal [cytoplasm]. pyridoxal import, no gene assigned.
- Quinate [periplasm] <-> Quinate [cytoplasm]. Quinate transport (periplasm), no gene assigned.
- ATP [cytoplasm] + H2O [cytoplasm] + D-Ribose [periplasm] -> ADP [cytoplasm] + H+ [cytoplasm] + Phosphate [cytoplasm] + D-Ribose [cytoplasm]. D-ribose transport via ABC system (periplasm) (EC 3.6.3.17), encoded by (yjfF [b4231] and ytfQ [b4227] and ytfR [b4485] and ytfT [b4230]) or (rbsA [b3749] and rbsB [b3751] and rbsC [b3750] and rbsD [b3748]) or (alsA [b4087] and alsB [b4088] and alsC [b4086]).
- H+ [periplasm] + L-Rhamnose [periplasm] -> H+ [cytoplasm] + L-Rhamnose [cytoplasm]. L-rhamnose transport via proton symport (periplasm), encoded by rhaT [b3907].
- Phosphoenolpyruvate [cytoplasm] + D-Sorbitol [periplasm] -> Pyruvate [cytoplasm] + D-Sorbitol 6-phosphate [cytoplasm]. D-sorbitol transport via PEP:Pyr PTS (periplasm), encoded by ptsH [b2415] and ptsI [b2416] and srlA [b2702] and srlB [b2704] and srlE [b2703].
- H+ [periplasm] + L-Serine [periplasm] <-> H+ [cytoplasm] + L-Serine [cytoplasm]. L-serine reversible transport via proton symport (periplasm), encoded by sdaC [b2796] or tdcC [b3116].
- Sodium [periplasm] + L-Serine [periplasm] -> Sodium [cytoplasm] + L-Serine [cytoplasm]. L-serine via sodium symport (periplasm), encoded by sstT [b3089].
- H+ [periplasm] + Shikimate [periplasm] -> H+ [cytoplasm] + Shikimate [cytoplasm]. shikimate transport in via proton symport (periplasm), encoded by shiA [b1981].
- Phosphoenolpyruvate [cytoplasm] + Sucrose [periplasm] -> Pyruvate [cytoplasm] + Sucrose 6-phosphate [cytoplasm]. sucrose transport via PEP:Pyr  (periplasm), encoded by crr [b2417] and murP [b2429] and ptsH [b2415] and ptsI [b2416].
- ATP [cytoplasm] + H2O [cytoplasm] + sulfoacetate [periplasm] -> ADP [cytoplasm] + H+ [cytoplasm] + Phosphate [cytoplasm] + sulfoacetate [cytoplasm]. sulfoacetate transport via ABC system (periplasm), encoded by ssuA [b0936] and ssuB [b0933] and ssuC [b0934].
- 3 H+ [periplasm] + D-tartrate [periplasm] -> 3 H+ [cytoplasm] + D-tartrate [cytoplasm]. D-tartrate transport via proton symport (3 H) (periplasm), encoded by dcuB [b4123].
- ATP [cytoplasm] + H2O [cytoplasm] + Taurine [periplasm] -> ADP [cytoplasm] + H+ [cytoplasm] + Phosphate [cytoplasm] + Taurine [cytoplasm]. taurine transport via ABC system (periplasm) (EC 3.6.3.36), encoded by tauA [b0365] and tauB [b0366] and tauC [b0367].
- fused thiol:disulfide interchange protein (reduced) [cytoplasm] + protein disulfide isomerase II (oxidized) [periplasm] -> fused thiol:disulfide interchange protein (oxidized) [cytoplasm] + protein disulfide isomerase II (reduced) [periplasm]. thiol:disulfide reductase (DsbC), encoded by dsbC [b2893] and dsbD [b4136].
- fused thiol:disulfide interchange protein (reduced) [cytoplasm] + periplasmic disulfide isomerase/thiol-disulphide oxidase (oxidized) [periplasm] -> fused thiol:disulfide interchange protein (oxidized) [cytoplasm] + periplasmic disulfide isomerase/thiol-disulphide oxidase (reduced) [periplasm]. thiol:disulfide reductase (DsbG), encoded by dsbD [b4136] and dsbG [b0604].
- H+ [periplasm] + Thymidine [periplasm] -> H+ [cytoplasm] + Thymidine [cytoplasm]. thymidine transport in via proton symport (periplasm), encoded by nupC [b2393] or nupG [b2964].
- H+ [periplasm] + Thymidine [periplasm] <-> H+ [cytoplasm] + Thymidine [cytoplasm]. thymidine transport in via proton symport, reversible (periplasm), encoded by xapB [b2406].
- ATP [cytoplasm] + H2O [cytoplasm] + Thiamin [periplasm] -> ADP [cytoplasm] + H+ [cytoplasm] + Phosphate [cytoplasm] + Thiamin [cytoplasm]. thiamine transport via ABC system (periplasm), encoded by thiB [b0068] and thiP [b0067] and thiQ [b0066].
- Thymine [cytoplasm] + H+ [periplasm] -> H+ [cytoplasm] + Thymine [periplasm]. thymine transport out via proton antiport (periplasm), no gene assigned.
- Phosphoenolpyruvate [cytoplasm] + Trehalose [periplasm] -> Pyruvate [cytoplasm] + alpha,alpha'-Trehalose 6-phosphate [cytoplasm]. trehalose transport via PEP:Pyr PTS (periplasm) (EC 2.7.1.69), encoded by crr [b2417] and ptsH [b2415] and ptsI [b2416] and treB [b4240].
- H+ [periplasm] + L-Tryptophan [periplasm] <-> H+ [cytoplasm] + L-Tryptophan [cytoplasm]. L-tryptophan reversible transport via proton symport (periplasm), encoded by mtr [b3161] or tnaB [b3709] or yddG [b1473] or aroP [b0112].
- H+ [periplasm] + L-Tyrosine [periplasm] <-> H+ [cytoplasm] + L-Tyrosine [cytoplasm]. L-tyrosine reversible transport via proton symport (periplasm), encoded by yddG [b1473] or tyrP [b1907] or aroP [b0112] or pheP [b0576].
- H+ [periplasm] + Uracil [periplasm] -> H+ [cytoplasm] + Uracil [cytoplasm]. uracil transport in via proton symport (periplasm), encoded by uraA [b2497].
- H+ [periplasm] + Uracil [periplasm] <-> H+ [cytoplasm] + Uracil [cytoplasm]. uracil transport in via proton symport, reversible (periplasm), encoded by rutG [b1006].
- Urea [periplasm] <-> Urea [cytoplasm]. Urea transport via facilitate diffusion (periplasm), encoded by glpF [b3927].
- H+ [periplasm] + Uridine [periplasm] -> H+ [cytoplasm] + Uridine [cytoplasm]. uridine transport in via proton symport (periplasm), encoded by nupC [b2393] or nupG [b2964].
- H+ [periplasm] + Uridine [periplasm] <-> H+ [cytoplasm] + Uridine [cytoplasm]. uridine transport in via proton symport, reversible (periplasm), encoded by xapB [b2406].
- ATP [cytoplasm] + H2O [cytoplasm] + L-Valine [periplasm] -> ADP [cytoplasm] + H+ [cytoplasm] + Phosphate [cytoplasm] + L-Valine [cytoplasm]. L-valine transport via ABC system (periplasm), encoded by livF [b3454] and livG [b3455] and livH [b3457] and livJ [b3460] and livM [b3456].
- H+ [periplasm] + L-Valine [periplasm] <-> H+ [cytoplasm] + L-Valine [cytoplasm]. L-valine reversible transport via proton symport (periplasm), encoded by brnQ [b0401] or (ygaH [b2683] and ygaZ [b2682]).
- H+ [periplasm] + Xanthine [periplasm] -> H+ [cytoplasm] + Xanthine [cytoplasm]. xanthine transport in via proton symport (periplasm), encoded by xanP [b3654] or xanQ [b2882].
- Xanthine [periplasm] <-> Xanthine [cytoplasm]. xanthine reversible transport (periplasm), no gene assigned.
- H+ [periplasm] + Xanthosine [periplasm] <-> H+ [cytoplasm] + Xanthosine [cytoplasm]. Xanthosine transport via proton symport (periplasm), encoded by xapB [b2406].
- H+ [periplasm] + L-Xylulose [periplasm] -> H+ [cytoplasm] + L-Xylulose [cytoplasm]. L-xylulose transport in via proton symport (periplasm), encoded by yiaM [b3577] and yiaN [b3578] and yiaO [b3579].
- ATP [cytoplasm] + H2O [cytoplasm] + D-Xylose [periplasm] -> ADP [cytoplasm] + H+ [cytoplasm] + Phosphate [cytoplasm] + D-Xylose [cytoplasm]. D-xylose transport via ABC system (periplasm), encoded by xylF [b3566] and xylG [b3567] and xylH [b3568].
- H+ [periplasm] + D-Xylose [periplasm] -> H+ [cytoplasm] + D-Xylose [cytoplasm]. D-xylose transport in via proton symport (periplasm), encoded by xylE [b4031].
- ATP [cytoplasm] + H2O [cytoplasm] + L-Arabinose [periplasm] -> ADP [cytoplasm] + L-Arabinose [cytoplasm] + H+ [cytoplasm] + Phosphate [cytoplasm]. L-arabinose transport via ABC system (periplasm) (EC 3.6.3.17), encoded by araF [b1901] and araG [b1900] and araH [b4460].
- L-Arabinose [periplasm] + H+ [periplasm] <-> L-Arabinose [cytoplasm] + H+ [cytoplasm]. L-arabinose transport via proton symport (periplasm), encoded by araE [b2841].
- L-Arabinose [cytoplasm] + H+ [periplasm] -> H+ [cytoplasm] + L-Arabinose [periplasm]. L-arabinose transport via proton antiport (periplasm), encoded by ydeA [b1528].
- 1,5-Diaminopentane [cytoplasm] + H+ [periplasm] + L-Lysine [periplasm] -> H+ [cytoplasm] + L-Lysine [cytoplasm] + 1,5-Diaminopentane [periplasm]. Lysine/Cadaverine antiporter (periplasm), encoded by cadB [b4132].
- L-Lysine [cytoplasm] + H+ [periplasm] -> H+ [cytoplasm] + L-Lysine [periplasm]. L-lysine transport out via proton antiport (cytoplasm to periplasm), encoded by argO [b2923].
- ATP [cytoplasm] + H2O [cytoplasm] + L-Lysine [periplasm] -> ADP [cytoplasm] + H+ [cytoplasm] + L-Lysine [cytoplasm] + Phosphate [cytoplasm]. L-lysine transport via ABC system (periplasm) (EC 3.6.3.21), encoded by argT [b2310] and hisM [b2307] and hisP [b2306] and hisQ [b2308].
- H+ [periplasm] + L-Lysine [periplasm] -> H+ [cytoplasm] + L-Lysine [cytoplasm]. L-lysine transport in via proton symport (periplasm), encoded by lysP [b2156].
- ATP [cytoplasm] + H2O [cytoplasm] + D-Carnitine [periplasm] -> ADP [cytoplasm] + D-Carnitine [cytoplasm] + H+ [cytoplasm] + Phosphate [cytoplasm]. D-carnitine transport via ABC system (periplasm), encoded by proV [b2677] and proW [b2678] and proX [b2679].
- D-Carnitine [periplasm] + H+ [periplasm] <-> D-Carnitine [cytoplasm] + H+ [cytoplasm]. D-carnitine outward transport (H+ antiport), encoded by proP [b4111].
- D-Carnitine [cytoplasm] + L-Carnitine [periplasm] -> L-Carnitine [cytoplasm] + D-Carnitine [periplasm]. L-carnitine/D-carnitine antiporter (periplasm), encoded by caiT [b0040].
- ATP [cytoplasm] + L-Cysteine [cytoplasm] + H2O [cytoplasm] -> ADP [cytoplasm] + H+ [cytoplasm] + Phosphate [cytoplasm] + L-Cysteine [periplasm]. L-cysteine export via ABC system (cytoplasm to periplasm) (EC 3.6.3.21), encoded by cydC [b0886] and cydD [b0887].
- ATP [cytoplasm] + H2O [cytoplasm] + L-Cysteine [periplasm] -> ADP [cytoplasm] + L-Cysteine [cytoplasm] + H+ [cytoplasm] + Phosphate [cytoplasm]. L-cysteine uptake via ABC system (periplasm) (EC 3.6.3.21), no gene assigned.
- L-Cysteine [cytoplasm] -> L-Cysteine [periplasm]. L-cysteine export via facilitated transport, encoded by eamB [b2578] or eamA [b1533].
- Formate [periplasm] + H+ [periplasm] -> Formate [cytoplasm] + H+ [cytoplasm]. formate transport via proton symport (uptake only, periplasm), encoded by focA [b0904] or focB [b2492].
- Formate [cytoplasm] -> Formate [periplasm]. formate transport via diffusion (cytoplasm to periplasm), encoded by focA [b0904] or focB [b2492].
- ATP [cytoplasm] + Reduced glutathione [cytoplasm] + H2O [cytoplasm] -> ADP [cytoplasm] + H+ [cytoplasm] + Phosphate [cytoplasm] + Reduced glutathione [periplasm]. glutathione export via ABC system (cytoplasm to periplasm), encoded by cydC [b0886] and cydD [b0887].
- ATP [cytoplasm] + H2O [cytoplasm] + Reduced glutathione [periplasm] -> ADP [cytoplasm] + Reduced glutathione [cytoplasm] + H+ [cytoplasm] + Phosphate [cytoplasm]. Reduced glutathione via ABC system (periplasm), encoded by gsiA [b0829] and gsiB [b0830] and gsiC [b0831] and gsiD [b0832].
- H+ [cytoplasm] + Indole [cytoplasm] -> H+ [periplasm] + Indole [periplasm]. Indole transport via proton symport, irreversible (periplasm), encoded by (acrE [b3265] and acrF [b3266]) and tolC [b3035].
- H+ [periplasm] + Indole [periplasm] <-> H+ [cytoplasm] + Indole [cytoplasm]. Indole transport via proton symport, reversible (periplasm), encoded by mtr [b3161].
- Lactose [cytoplasm] + H+ [periplasm] -> H+ [cytoplasm] + Lactose [periplasm]. Lactose transport via proton aniport (periplasm), encoded by setB [b2170] or setA [b0070] or ydeA [b1528].
- H+ [periplasm] + Lactose [periplasm] <-> H+ [cytoplasm] + Lactose [cytoplasm]. Lactose transport via proton symport (periplasm), encoded by lacY [b0343].
- H+ [periplasm] + Melibiose [periplasm] -> H+ [cytoplasm] + Melibiose [cytoplasm]. melibiose transport in via symport (periplasm), encoded by melB [b4120].
- Melibiose [cytoplasm] + H+ [periplasm] -> H+ [cytoplasm] + Melibiose [periplasm]. melibiose transport in via antiport (periplasm), encoded by ydeA [b1528].
- ATP [cytoplasm] + H2O [cytoplasm] + Spermidine [periplasm] -> ADP [cytoplasm] + H+ [cytoplasm] + Phosphate [cytoplasm] + Spermidine [cytoplasm]. spermidine transport via ABC system (periplasm) (EC 3.6.3.31), encoded by (potA [b1126] and potB [b1125] and potC [b1124] and potD [b1123]) or (ydcS [b1440] and ydcT [b1441] and ydcU [b1442] and ydcV [b1443]).
- Spermidine [cytoplasm] + H+ [periplasm] -> H+ [cytoplasm] + Spermidine [periplasm]. spermidine transport out via proton antiport (periplasm), encoded by mdtI [b1599] and mdtJ [b1600].
- ATP [cytoplasm] + H2O [cytoplasm] + L-Threonine [periplasm] -> ADP [cytoplasm] + H+ [cytoplasm] + Phosphate [cytoplasm] + L-Threonine [cytoplasm]. L-threonine transport via ABC system (periplasm), encoded by livF [b3454] and livG [b3455] and livH [b3457] and livJ [b3460] and livM [b3456].
- L-Threonine [cytoplasm] + H+ [periplasm] -> H+ [cytoplasm] + L-Threonine [periplasm]. L-threonine efflux transport via proton antiport (periplasm), encoded by rhtA [b0813] or rhtC [b3823].
- H+ [periplasm] + L-Threonine [periplasm] <-> H+ [cytoplasm] + L-Threonine [cytoplasm]. L-threonine reversible transport via proton symport (periplasm), encoded by tdcC [b3116].
- Sodium [periplasm] + L-Threonine [periplasm] -> Sodium [cytoplasm] + L-Threonine [cytoplasm]. L-threonine  via sodium symport (periplasm), encoded by sstT [b3089].